One subsystem of AGORA2 Ruminococcaceae nov ERR1022448, a genome-scale metabolic model of Ruminococcaceae nov ERR1022448, version 2.01: 10 reactions and 11 genes.

- ATP + 5-Phospho-alpha-D-ribose 1-diphosphate => Diphosphate + 1-(5-Phosphoribosyl)-ATP in the cytosol. ATP phosphoribosyltransferase (EC 2.4.2.17), encoded by ERR1022448.contigs.RAST.CDS.1776 or (ERR1022448.contigs.RAST.CDS.1775 and unknown gene).
- Water + 1-(5-Phosphoribosyl)-ATP => proton + Diphosphate + 1-(5-Phosphoribosyl)-AMP in the cytosol. phosphoribosyl-ATP pyrophosphatase (EC 3.6.1.31), encoded by (ERR1022448.contigs.RAST.CDS.1784 or ERR1022448.contigs.RAST.CDS.1783) and (ERR1022448.contigs.RAST.CDS.1784 or ERR1022448.contigs.RAST.CDS.1783).
- Water + 1-(5-Phosphoribosyl)-AMP => 1-(5-Phosphoribosyl)-5-[(5-phosphoribosylamino)methylideneamino]imidazole-4-carboxamide in the cytosol. phosphoribosyl-AMP cyclohydrolase (EC 3.5.4.19), encoded by (ERR1022448.contigs.RAST.CDS.1783 or ERR1022448.contigs.RAST.CDS.1784) and (ERR1022448.contigs.RAST.CDS.1783 or ERR1022448.contigs.RAST.CDS.1784).
- 1-(5-Phosphoribosyl)-5-[(5-phosphoribosylamino)methylideneamino]imidazole-4-carboxamide <=> 5-[(5-phospho-1-deoxyribulos-1-ylamino)methylideneamino]-1-(5-phosphoribosyl)imidazole-4-carboxamide in the cytosol. 1-(5-phosphoribosyl)-5-[(5-phosphoribosylamino)methylideneamino)imidazole-4-carboxamide isomerase (EC 5.3.1.16), encoded by ERR1022448.contigs.RAST.CDS.1781.
- L-glutamine + 5-[(5-phospho-1-deoxyribulos-1-ylamino)methylideneamino]-1-(5-phosphoribosyl)imidazole-4-carboxamide => 5-Amino-1-(5-Phospho-D-ribosyl)imidazole-4-carboxamide + D-erythro-1-(Imidazol-4-yl)glycerol 3-phosphate + L-glutamate + proton in the cytosol. Imidazole-glycerol-3-phosphate synthase (EC 2.4.2.-), encoded by ERR1022448.contigs.RAST.CDS.1780 and ERR1022448.contigs.RAST.CDS.1782.
- D-erythro-1-(Imidazol-4-yl)glycerol 3-phosphate => Water + 3-(Imidazol-4-yl)-2-oxopropyl phosphate in the cytosol. imidazoleglycerol-phosphate dehydratase (EC 4.2.1.19), encoded by ERR1022448.contigs.RAST.CDS.1779.
- 2-Oxoglutarate + L-Histidinol phosphate <=> L-glutamate + 3-(Imidazol-4-yl)-2-oxopropyl phosphate in the cytosol. Histidinol-phosphate aminotransferase (EC 2.6.1.9), encoded by unknown gene and ERR1022448.contigs.RAST.CDS.1778.
- Water + L-Histidinol phosphate => L-Histidinol + hydrogenphosphate in the cytosol. histidinol-phosphatase (EC 3.1.3.15), encoded by ERR1022448.contigs.RAST.CDS.545.
- L-Histidinol + Nicotinamide adenine dinucleotide <=> proton + L-Histidinal + Nicotinamide adenine dinucleotide - reduced in the cytosol. L-histidinol:NAD+ oxidoreductase, encoded by ERR1022448.contigs.RAST.CDS.1777.
- Water + L-Histidinal + Nicotinamide adenine dinucleotide => 2 proton + L-histidine + Nicotinamide adenine dinucleotide - reduced in the cytosol. L-histidinal:NAD+ oxidoreductase, encoded by ERR1022448.contigs.RAST.CDS.1777.

Genes: ERR1022448.contigs.RAST.CDS.1776, ERR1022448.contigs.RAST.CDS.1775, ERR1022448.contigs.RAST.CDS.1777, ERR1022448.contigs.RAST.CDS.545, ERR1022448.contigs.RAST.CDS.1778, ERR1022448.contigs.RAST.CDS.1780, ERR1022448.contigs.RAST.CDS.1782, ERR1022448.contigs.RAST.CDS.1779, ERR1022448.contigs.RAST.CDS.1783, ERR1022448.contigs.RAST.CDS.1784, ERR1022448.contigs.RAST.CDS.1781

Subsystem: Histidine metabolism